Miscellaneous in Salmonella enterica subsp enterica serovar Enteritidis str 648900 1 16
Subsystem of AGORA2 Salmonella enterica subsp enterica serovar Enteritidis str 648900 1 16, a genome-scale metabolic model of Salmonella enterica subsp enterica serovar Enteritidis str 648900 1 16, version 2.01. It holds 16 reactions and 29 genes.

1. ADP:alpha-D-aldose-1-phosphate adenylyltransferase
   ADP + beta-L-Aldose 1-phosphate <-> ADP-aldose + phosphate  (cytosol)
   Genes: WP_001092251.1

2. Amide hydrolase
   Amide + H2O <-> R total + Ammonium  (cytosol)
   Genes: WP_000800208.1 or SEEE0116_RS40735

3. cyclic 2,3-diphosphoglycerate synthase
   2,3-bisphosphonato-D-glycerate(5-) + ATP + H+ <-> ADP + Cyclic 2,3-bisphospho-D-glycerate + phosphate  (cytosol)
   Genes: WP_001219253.1 or SEEE0116_RS32045

4. D-Glyceraldehyde 3-phosphate phosphatase
   L-arginine + Glyceraldehyde 3-phosphate <-> H+ + L-N2-(2-Carboxyethyl)arginine + phosphate  (cytosol)
   Genes: WP_000357287.1 or SEEE0116_RS46575

5. Carboxylic Acid Dissociation, EC 4.2.1.1
   CO2 + H2O <-> H+ + Bicarbonate  (cytosol)
   Genes: SEEE0116_RS30055 or WP_000651591.1

6. Peptidylproline Cis-Trans-Isomerase, EC 5.2.1.8
   Peptidylproline-(Omega=0) <-> Peptidylproline-(Omega=180)  (cytosol)
   Genes: WP_000861341.1 or WP_000969434.1

7. Aminoacyl-tRNA Aminoacylhydrolase, EC 3.1.1.29
   N-Substituted-Aminoacyl-tRNA + H2O -> N-Substituted-Amino-Acid + tRNA  (cytosol)
   Genes: SEEE0116_RS34205

8. 2-Oxo-acid carboxy-lyase
   2-Oxocarboxylate + H+ <-> Aldehyde + CO2  (cytosol)
   Genes: SEEE0116_RS29410

9. primary_alcohol:NAD+ oxidoreductase
   Primary alcohol + NAD+ <-> Aldehyde + H+ + NADH  (cytosol)
   Genes: WP_000152558.1 or WP_000864924.1 or SEEE0116_RS36735 or SEEE0116_RS44505 or SEEE0116_RS40615 or WP_000645184.1

10. alcohol:NAD+ oxidoreductase
   2-Hydroxymethylnaphthalene + NAD+ <-> 2-Naphthaldehyde + H+ + NADH  (cytosol)
   Genes: WP_000645184.1 or SEEE0116_RS44505 or SEEE0116_RS36735 or WP_000152558.1 or WP_000864924.1 or SEEE0116_RS40615

11. alcohol:NAD+ oxidoreductase
   1-Hydroxymethylnaphthalene + NAD+ <-> 1-Naphthaldehyde + H+ + NADH  (cytosol)
   Genes: WP_000645184.1 or WP_000864924.1 or WP_000152558.1 or SEEE0116_RS44505 or SEEE0116_RS36735 or SEEE0116_RS40615

12. Orthophosphoric-monoester phosphohydrolase (alkaline optimum)
   H2O + Phosphate monoester <-> H+ + alcohol + phosphate  (cytosol)
   Genes: WP_000985570.1 or WP_000217902.1

13. NAD+:peptide-diphthamide N-(ADP-D-ribosyl)transferase
   NAD+ + Peptide diphthamide <-> H+ + Nicotinamide + Peptide N-(ADP-D-ribosyl)diphthamide  (cytosol)
   Genes: SEEE0116_RS37170 or WP_000477838.1

14. [Acetyl-CoA carboxylase] phosphate phosphohydrolase
   [Acetyl-CoA carboxylase] phosphate + H2O <-> [Acetyl-CoA carboxylase] + H+ + phosphate  (cytosol)
   Genes: WP_000482226.1

15. Peroxidase (Multiple Substrates), EC 1.11.1.21, 1.11.1.6, 1.11.1.7
   Hydrogen peroxide + methanol -> formaldehyde + 2 H2O  (cytosol)
   Genes: (WP_000488349.1 or SEEE0116_RS39535 or SEEE0116_RS40800 or WP_000019109.1) or (SEEE0116_RS40800 or WP_000244731.1)

16. Secondary_alcohol:NAD+ oxidoreductase
   Secondary alcohol + NAD+ <-> H+ + Ketone + NADH  (cytosol)
   Genes: WP_000864924.1 or WP_000152558.1 or SEEE0116_RS44505 or SEEE0116_RS36735 or SEEE0116_RS40615 or WP_000645184.1